A KEGG organism pathway
Organism: Rathayibacter toxicus 70137 (Prokaryotes > Bacteria > Actinomycetota > Rathayibacter)
Derived from the reference map by orthology, which does not show that the pathway is active here.

## Genes
TI83_06105: ribonuclease G [K08300; EC 3.1.26.12]
eno (TI83_03745): enolase [K01689; EC 4.2.1.11]
TI83_04415: polynucleotide phosphorylase [K00962; EC 2.7.7.8]
TI83_01540: cold-shock protein [K05592; EC 5.6.2.7]
TI83_08005: transcription termination factor Rho [K03628]
TI83_01740: ribonuclease [K12574; EC 3.1.-.-]
dnaK (TI83_01925): molecular chaperone DnaK [K04043]
groEL (TI83_03360): molecular chaperone GroEL [K04077; EC 5.6.1.7]
TI83_03235: polyphosphate kinase [K00937; EC 2.7.4.1]
TI83_08210: polyphosphate kinase [K22468; EC 2.7.4.34]
TI83_01000: RNA nucleotidyltransferase [K00970; EC 2.7.7.19]

The pathway described above: RNA degradation - Rathayibacter toxicus 70137
KEGG pathway rtx03018
Class: Genetic Information Processing > Folding, sorting and degradation
